AGORA2 Blautia nov ERR1022426: Biotin metabolism
Organism: Blautia nov ERR1022426
3 reactions and 6 genes.

- 8-Amino-7-oxononanoate + S-Adenosyl-L-methionine <=> S-Adenosyl-4-methylthio-2-oxobutanoate + 7,8-Diaminononanoate in the cytosol. adenosylmethionine-8-amino-7-oxononanoate transaminase (EC 2.6.1.62), encoded by ERR1022426.contigs.RAST.CDS.2418.
- Holocarboxylase (biotin covalent bound to Lys residue of apoC) + ATP + Bicarbonate => ADP + Carboxybiotin-carboxyl-carrier protein + H+ + phosphate in the cytosol. biotin-carboxyl-carrier-protein:carbon-dioxide ligase (ADP-forming), encoded by unknown gene and ERR1022426.contigs.RAST.CDS.2360 and ERR1022426.contigs.RAST.CDS.2362 and (ERR1022426.contigs.RAST.CDS.2328 or ERR1022426.contigs.RAST.CDS.306).
- S-Adenosyl-L-methionine + Dethiobiotin + Sulfur => Biotin + 5-Deoxyadenosine + H+ + L-methionine in the cytosol. Biotin synthase (EC 2.8.1.6), encoded by ERR1022426.contigs.RAST.CDS.3665.

Genes: ERR1022426.contigs.RAST.CDS.2418, ERR1022426.contigs.RAST.CDS.2360, ERR1022426.contigs.RAST.CDS.2362, ERR1022426.contigs.RAST.CDS.2328, ERR1022426.contigs.RAST.CDS.306, ERR1022426.contigs.RAST.CDS.3665